One subsystem of Path2Models BMID000000141845, a genome-scale metabolic model of Chloracidobacterium thermophilum (strain B): 27 reactions and 44 genes.
The model assigns no subsystems; reactions are grouped by the KEGG pathway of their KEGG reaction, so a group may be only a fragment of its pathway. Arrows are two-way because the pipeline did not curate directions.

1. D-fructose-1,6-bisphosphate D-glyceraldehyde-3-phosphate-lyase (glycerone-phosphate-forming), EC 4.1.2.13
   D-fructofuranose 1,6-bisphosphate(4-) ⇌ D-glyceraldehyde 3-phosphate + glycerone phosphate  (intracellular)
   Genes: Cabther_A1736 or MetaCyc_GHDQ_2335_MONOMER or MetaCyc_GHDQ_1736_MONOMER

2. ATP:D-fructose-6-phosphate 1-phosphotransferase, EC 2.7.1.11
   H(+) + D-fructofuranose 1,6-bisphosphate(4-) + ADP ⇌ ATP + beta-D-fructofuranose 6-phosphate(2-)  (intracellular)
   Genes: Cabther_A1892 or Cabther_B0127 or Cabther_A1241 or MetaCyc_GHDQ_2400_MONOMER

3. D-Fructose-1,6-bisphosphate 1-phosphohydrolase, EC 3.1.3.11
   H2O + D-fructofuranose 1,6-bisphosphate(4-) ⇌ beta-D-fructofuranose 6-phosphate(2-) + phosphate  (intracellular)
   Genes: Cabther_A1241 or Cabther_A1892 or Cabther_B0127 or MetaCyc_GHDQ_3058_MONOMER

4. (S)-malate:NAD+ oxidoreductase, EC 1.1.1.299, 1.1.1.37, 1.1.1.38
   H(+) + NADH(2-) + oxaloacetate ⇌ NAD(+) + (S)-malate  (intracellular)
   Genes: Cabther_B0639 or MetaCyc_GHDQ_2912_MONOMER or MetaCyc_GHDQ_304_MONOMER

5. (S)-Malate:CoA ligase (ADP-forming), EC 6.2.1.9
   CoA + ATP + (S)-malate ⇌ (S)-malyl-CoA + ADP + phosphate  (intracellular)
   Genes: MetaCyc_GHDQ_318_MONOMER

6. (3S)-3-carboxy-3-hydroxypropanoyl-CoA glyoxylate-lyase (acetyl-CoA-forming), EC 4.1.3.24
   acetyl-CoA(4-) + glyoxylate ⇌ (S)-malyl-CoA  (intracellular)

7. 3-Phospho-D-glycerate:NAD+ 2-oxidoreductase, EC 1.1.1.95
   H(+) + NADH(2-) + 3-phospho-hydroxypyruvate ⇌ 3-phospho-D-glycerate + NAD(+)  (intracellular)
   Genes: Cabther_A0892 or MetaCyc_GHDQ_892_MONOMER

8. 2-Phospho-D-glycerate 2,3-phosphomutase, EC 5.4.2.1, 5.4.2.4
   3-phospho-D-glycerate ⇌ 2-phospho-D-glycerate  (intracellular)
   Genes: Cabther_A0769 or Cabther_A0800 or Cabther_A2018 or MetaCyc_GHDQ_2018_MONOMER

9. 2-phospho-D-glycerate hydro-lyase (phosphoenolpyruvate-forming), EC 4.2.1.11
   H2O + phosphoenolpyruvate ⇌ 2-phospho-D-glycerate  (intracellular)
   Genes: Cabther_A0402 or MetaCyc_GHDQ_402_MONOMER

10. ATP:(R)-glycerate 2-phosphotransferase, EC 2.7.1.165, 2.7.1.31
   H(+) + 2-phospho-D-glycerate + ADP ⇌ D-glycerate + ATP  (intracellular)
   Genes: MetaCyc_GHDQ_246_MONOMER

11. methanol:NAD+ oxidoreductase, EC 1.1.1.244
   H(+) + NADH(2-) + formaldehyde ⇌ methanol + NAD(+)  (intracellular)
   Genes: Cabther_A1963

12. Methanol:oxygen oxidereductase, EC 1.1.3.13
   hydrogen peroxide + formaldehyde ⇌ methanol + dioxygen  (intracellular)
   Genes: Cabther_A1963

13. methanol:ferricytochrome-c oxidoreductase, EC 1.1.2.7
   2 H(+) + 2 ferrocytochrome c + formaldehyde ⇌ methanol + 2 ferricytochrome c  (intracellular)
   Genes: Cabther_A1963

14. 3-Phosphoserine:2-oxoglutarate aminotransferase, EC 2.6.1.52
   2-oxoglutarate + O-phospho-L-serine ⇌ 3-phospho-hydroxypyruvate + L-glutamate  (intracellular)
   Genes: Cabther_A0876 or MetaCyc_GHDQ_876_MONOMER

15. acetyl-CoA:phosphate acetyltransferase, EC 2.3.1.8
   CoA + acetyl phosphate(2-) ⇌ acetyl-CoA(4-) + phosphate  (intracellular)
   Genes: Cabther_A1909 or MetaCyc_GHDQ_1909_MONOMER

16. Acetate:CoA ligase (AMP-forming), EC 6.2.1.1
   diphosphate(3-) + AMP + acetyl-CoA(4-) ⇌ CoA + acetate + ATP  (intracellular)
   Genes: Cabther_B0662 or MetaCyc_GHDQ_2935_MONOMER

17. ATP:acetate phosphotransferase, EC 2.7.2.1, 2.7.2.15
   acetyl phosphate(2-) + ADP ⇌ acetate + ATP  (intracellular)
   Genes: Cabther_B0746 or MetaCyc_GHDQ_3019_MONOMER

18. pyruvate:ferredoxin 2-oxidoreductase (CoA-acetylating), EC 1.2.7.-, 1.2.7.1
   H(+) + CO(2) + reduced ferredoxin + acetyl-CoA(4-) ⇌ CoA + oxidized ferredoxin + pyruvate  (intracellular)
   Genes: Cabther_A1164 or Cabther_A2232

19. ATP:pyruvate,water phosphotransferase, EC 2.7.9.2
   H2O + pyruvate + ATP ⇌ 2 H(+) + AMP + phosphoenolpyruvate + phosphate  (intracellular)
   Genes: Cabther_B0172 or Cabther_A1384 or MetaCyc_GHDQ_3082_MONOMER

20. phosphate:oxaloacetate carboxy-lyase (adding phosphate;phosphoenolpyruvate-forming), EC 4.1.1.31
   H(+) + oxaloacetate + phosphate ⇌ CO(2) + H2O + phosphoenolpyruvate  (intracellular)
   Genes: Cabther_A2240 or Cabther_A0695

21. Hydrogen:Coenzyme F420 oxidoreductase, EC 1.12.98.1
   H(+) + reduced coenzyme F420 ⇌ H(+) + coenzyme gamma-F420-2(4-) + H2  (intracellular)
   Genes: Cabther_B0079

22. 4-hydroxyphenylpyruvate:5-amino-6-(D-ribitylamino)uracil 4-hydroxybenzyltransferase, EC 2.5.1.77
   3 H(+) + NH4(+) + 7,8-didemethyl-8-hydroxy-5-deazariboflavin + oxalate(2-) + 2 5'-deoxyadenosine + 2 L-methionine zwitterion ⇌ H(+) + 3-(4-hydroxyphenyl)pyruvate + 2 S-adenosyl-L-methionine + H2O + 5-amino-6-(D-ribitylamino)uracil  (intracellular)
   Genes: Cabther_A2056 or MetaCyc_GHDQ_2056_MONOMER

23. O-phospho-L-serine phosphohydrolase, EC 3.1.3.2, 3.1.3.26, 3.1.3.3, 3.1.3.8
   H2O + O-phospho-L-serine ⇌ L-serine + phosphate  (intracellular)

24. 5,10-Methylenetetrahydrofolate:glycine hydroxymethyltransferase, EC 2.1.2.1
   (6R)-5,10-methylenetetrahydrofolate + H2O + glycine ⇌ L-serine + (6S)-5,6,7,8-tetrahydrofolate  (intracellular)
   Genes: Cabther_A1192 or Cabther_A0634 or MetaCyc_GHDQ_1192_MONOMER or MetaCyc_GHDQ_1977_MONOMER

25. 5,10-methylenetetrahydromethanopterin:glycine hydroxymethyltransferase, EC 2.1.2.-, 2.1.2.1
   H2O + glycine + 5,10-methylenetetrahydromethanopterin(3-) ⇌ L-serine + 5,6,7,8-tetrahydromethanopterin(3-)  (intracellular)
   Genes: Cabther_A1192

26. L-Serine:glyoxylate aminotransferase, EC 2.6.1.45
   L-serine + glyoxylate ⇌ glycine + 3-hydroxypyruvate  (intracellular)
   Genes: Cabther_A1192

27. S-(hydroxymethyl)glutathione synthase, EC 4.4.1.22
   formaldehyde + glutathione ⇌ S-(hydroxymethyl)glutathione(1-)  (intracellular)

Genes: Cabther_A1736, MetaCyc_GHDQ_2335_MONOMER, MetaCyc_GHDQ_1736_MONOMER, Cabther_A0402, MetaCyc_GHDQ_402_MONOMER, Cabther_A0769, Cabther_A0800, Cabther_A2018, MetaCyc_GHDQ_2018_MONOMER, Cabther_A1892, Cabther_B0127, Cabther_A1241, MetaCyc_GHDQ_2400_MONOMER, MetaCyc_GHDQ_3058_MONOMER, Cabther_B0662, MetaCyc_GHDQ_2935_MONOMER, Cabther_B0639, MetaCyc_GHDQ_2912_MONOMER, MetaCyc_GHDQ_304_MONOMER, Cabther_A0892, MetaCyc_GHDQ_892_MONOMER, Cabther_A0876, MetaCyc_GHDQ_876_MONOMER, Cabther_A1192, Cabther_A0634, MetaCyc_GHDQ_1192_MONOMER, MetaCyc_GHDQ_1977_MONOMER, Cabther_A1909, MetaCyc_GHDQ_1909_MONOMER, Cabther_B0746, MetaCyc_GHDQ_3019_MONOMER, Cabther_A2240, Cabther_A0695, Cabther_B0172, Cabther_A1384, MetaCyc_GHDQ_3082_MONOMER, Cabther_B0079, Cabther_A2056, MetaCyc_GHDQ_2056_MONOMER, Cabther_A1963, Cabther_A1164, Cabther_A2232, MetaCyc_GHDQ_318_MONOMER, MetaCyc_GHDQ_246_MONOMER

Subsystem: Methane metabolism